One subsystem of PR_RA_Cellulose (itsamit/BovineGut), a genome-scale metabolic model of an organism or community that the file does not name: 6 reactions and 13 genes.
The model file names no subsystems; reactions are grouped by the subsystem or pathway that their identifiers have in BiGG, VMH, KEGG or MetaCyc, so a group may be only a fragment of its pathway.

1. Acetoin racemase, EC 5.1.2.4
   ACTN ⇌ (S)-Acetoin  (c0ra)
   Genes: fig|6666666.1104744.peg.3192

2. rxn02527, EC 1.1.1.-
   Butanal + NADH + H+ ⇌ n-Butanol + NAD  (c0ra)
   Genes: unknown gene and (fig|6666666.1104744.peg.1762)

3. Acetoacetate:CoA ligase (AMP-forming), EC 6.2.1.16
   Acetoacetate + ATP + CoA → PPi + AMP + H+ + Acetoacetyl-CoA  (c0ra)
   Genes: unknown gene and (fig|6666666.1104744.peg.1270 or fig|6666666.1104744.peg.1131 or fig|6666666.1104744.peg.945 or fig|6666666.1104744.peg.3146)

4. Acetoin racemase, EC 5.1.2.4
   ACTN ⇌ (S)-Acetoin  (c0pr)
   Genes: fig|6666666.670881.peg.228

5. rxn02527, EC 1.1.1.-
   Butanal + NADH + H+ ⇌ n-Butanol + NAD  (c0pr)
   Genes: (fig|6666666.670881.peg.2970 or fig|6666666.670881.peg.2969) and unknown gene

6. Acetoacetate:CoA ligase (AMP-forming), EC 6.2.1.16
   Acetoacetate + ATP + CoA → Acetoacetyl-CoA + PPi + AMP + H+  (c0pr)
   Genes: unknown gene and (fig|6666666.670881.peg.1371 or fig|6666666.670881.peg.2608 or fig|6666666.670881.peg.1372 or fig|6666666.670881.peg.481)

Subsystem: Butanoate metabolism